KBase model GCF_000020365.1: Purine metabolism
Organism: Desulforapulum autotrophicum HRM2
44 reactions and 40 genes.
The model file names no subsystems; reactions are grouped by the subsystem or pathway that their identifiers have in BiGG, VMH, KEGG or MetaCyc, so a group may be only a fragment of its pathway.

1. guanosine-3',5'-bis(diphosphate) 3'-diphosphohydrolase, EC 3.1.7.2
   H2O + Guanosine 3',5'-bis(diphosphate) → PPi + GDP  (cytosol)
   Genes: HRM2_RS06100

2. ATP:AMP phosphotransferase, EC 2.7.4.3
   ATP + AMP + H+ ⇌ 2 ADP  (cytosol)
   Genes: HRM2_RS08480

3. Adenine aminohydrolase, EC 3.5.4.2
   H2O + H+ + Adenine → NH3 + HYXN  (cytosol)
   Genes: HRM2_RS12240

4. IMP:diphosphate phospho-D-ribosyltransferase, EC 2.4.2.8
   PRPP + HYXN → PPi + H+ + IMP  (cytosol)
   Genes: HRM2_RS15885

5. IMP:L-aspartate ligase (GDP-forming), EC 6.3.4.4
   GTP + L-Aspartate + IMP → Phosphate + GDP + 2 H+ + Adenylosuccinate  (cytosol)
   Genes: HRM2_RS08685

6. N6-(1,2-dicarboxyethyl)AMP AMP-lyase (fumarate-forming), EC 4.3.2.2
   Adenylosuccinate ⇌ AMP + Fumarate  (cytosol)
   Genes: HRM2_RS13415

7. 1-(5'-Phosphoribosyl)-5-amino-4-(N-succinocarboxamide)-imidazole AMP-lyase, EC 4.3.2.2
   SAICAR ⇌ H+ + Fumarate + AICAR  (cytosol)
   Genes: HRM2_RS13415

8. 10-Formyltetrahydrofolate:5'-phosphoribosyl-5-amino-4-imidazolecarboxamide formyltransferase, EC 2.1.2.3
   10-Formyltetrahydrofolate + AICAR ⇌ Tetrahydrofolate + FAICAR  (cytosol)
   Genes: HRM2_RS16320 and HRM2_RS16315

9. 10-Formyltetrahydrofolate:5'-phosphoribosylglycinamide formyltransferase, EC 2.1.2.2
   10-Formyltetrahydrofolate + GAR ⇌ H+ + Tetrahydrofolate + N-Formyl-GAR  (cytosol)
   Genes: HRM2_RS06125

10. 5'-Phosphoribosylformylglycinamide:L-glutamine amido-ligase (ADP-forming), EC 6.3.5.3
   H2O + ATP + L-Glutamine + N-Formyl-GAR → ADP + Phosphate + L-Glutamate + H+ + 5'-Phosphoribosylformylglycinamidine  (cytosol)
   Genes: HRM2_RS08545 and HRM2_RS08550

11. 2-(Formamido)-N1-(5-phosphoribosyl)acetamidine cyclo-ligase (ADP-forming), EC 6.3.3.1
   ATP + 5'-Phosphoribosylformylglycinamidine ⇌ ADP + Phosphate + H+ + AIR  (cytosol)
   Genes: HRM2_RS06745

12. IMP 1,2-hydrolase (decyclizing), EC 2.1.2.3, 3.5.4.10
   H2O + IMP ⇌ FAICAR  (cytosol)
   Genes: HRM2_RS16320 and HRM2_RS16315

13. Inosine 5'-monophosphate phosphohydrolase, EC 3.1.3.5, 3.1.3.99
   H2O + IMP → Phosphate + Inosine  (cytosol)
   Genes: HRM2_RS04750

14. IMP:NAD+ oxidoreductase, EC 1.1.1.205
   H2O + NAD + IMP ⇌ NADH + H+ + XMP  (cytosol)
   Genes: HRM2_RS12330 and HRM2_RS14250

15. Xanthosine-5'-phosphate:L-glutamine amido-ligase (AMP-forming), EC 6.3.5.2
   H2O + ATP + L-Glutamine + XMP → PPi + AMP + L-Glutamate + 3 H+ + GMP  (cytosol)
   Genes: HRM2_RS09405 and HRM2_RS17075

16. Guanosine 5'-monophosphate phosphohydrolase, EC 3.1.3.5
   H2O + GMP → Phosphate + Guanosine  (cytosol)
   Genes: HRM2_RS04750

17. ATP:GMP phosphotransferase, EC 2.7.4.8
   ATP + H+ + GMP ⇌ ADP + GDP  (cytosol)
   Genes: HRM2_RS09200

18. Xanthosine 5'-phosphate phosphohydrolase, EC 3.1.3.5
   H2O + XMP → Phosphate + Xanthosine  (cytosol)
   Genes: HRM2_RS04750

19. hypoxanthine:NAD+ oxidoreductase, EC 1.17.1.4
   H2O + NAD + HYXN ⇌ NADH + H+ + XAN  (cytosol)
   Genes: (HRM2_RS18755 and HRM2_RS19130 and HRM2_RS03435) or HRM2_RS18745 or (HRM2_RS18750 and HRM2_RS19130 and HRM2_RS03435)

20. xanthine:NAD+ oxidoreductase, EC 1.1.1.204, 1.17.1.4
   H2O + NAD + XAN → NADH + H+ + Urate  (cytosol)
   Genes: HRM2_RS18755 and HRM2_RS19130 and HRM2_RS03435 and HRM2_RS18750 and HRM2_RS18745

21. XMP:pyrophosphate phosphoribosyltransferase, EC 2.4.2.22, 2.4.2.8
   PRPP + XAN → PPi + H+ + XMP  (cytosol)
   Genes: HRM2_RS15885 or HRM2_RS01245

22. 2'-Deoxyguanosine 5'-monophosphate phosphohydrolase, EC 3.1.3.5
   H2O + dGMP → Phosphate + Deoxyguanosine  (cytosol)
   Genes: HRM2_RS04750

23. dGTP triphosphohydrolase, EC 3.1.5.1
   H2O + dGTP ⇌ Deoxyguanosine + Triphosphate  (cytosol)
   Genes: HRM2_RS11925 and HRM2_RS02250

24. 2'-Deoxyguanosine 5'-triphosphate:oxydized-thioredoxin 2'-oxidoreductase, EC 1.17.4.2
   GTP + trdrd → H2O + dGTP + trdox  (cytosol)
   Genes: HRM2_RS02395

25. ATP:dGDP phosphotransferase, EC 2.7.4.6
   ATP + dGDP ⇌ ADP + dGTP  (cytosol)
   Genes: HRM2_RS08975

26. rxn04457
   5-Hydroxy-2-oxo-4-ureido-2,5-dihydro-1H-imidazole-5-carboxylate → CO2 + (R)-Allantoin  (cytosol)

27. AMP:diphosphate phospho-D-ribosyltransferase, EC 2.4.2.7, 2.4.2.8
   PRPP + Adenine → PPi + AMP + H+  (cytosol)
   Genes: HRM2_RS02575 and HRM2_RS19150

28. 5-phosphoribosylamine:diphosphate phospho-alpha-D-ribosyltransferase (glutamate-amidating), EC 2.4.2.14
   H2O + L-Glutamine + PRPP → PPi + L-Glutamate + H+ + 5-Phosphoribosylamine  (cytosol)
   Genes: HRM2_RS23615

29. 5-Phospho-D-ribosylamine:glycine ligase (ADP-forming), EC 6.3.4.13
   ATP + Glycine + 5-Phosphoribosylamine → ADP + Phosphate + H+ + GAR  (cytosol)
   Genes: HRM2_RS04565

30. ATP:GDP phosphotransferase, EC 2.7.4.6
   ATP + GDP ⇌ ADP + GTP  (cytosol)
   Genes: HRM2_RS08975

31. Adenosine 5'-monophosphate phosphohydrolase, EC 3.1.3.5
   H2O + AMP → Phosphate + Adenosine  (cytosol)
   Genes: HRM2_RS04750

32. ATP:(d)GMP phosphotransferase, EC 2.7.4.12, 2.7.4.8
   ATP + H+ + dGMP ⇌ ADP + dGDP  (cytosol)
   Genes: HRM2_RS09200

33. GMP:diphosphate 5-phospho-alpha-D-ribosyltransferase, EC 2.4.2.22, 2.4.2.7, 2.4.2.8
   PRPP + Guanine → PPi + H+ + GMP  (cytosol)
   Genes: HRM2_RS15885

34. 1-(5-Phosphoribosyl)-5-amino-4-carboxyimidazole:L-aspartate ligase (ADP-forming), EC 6.3.2.6
   ATP + L-Aspartate + 5'-Phosphoribosyl-4-carboxy-5-aminoimidazole → ADP + Phosphate + H+ + SAICAR  (cytosol)
   Genes: HRM2_RS12820

35. ATP:IDP phosphotransferase, EC 2.7.4.6
   ATP + IDP ⇌ ADP + ITP  (cytosol)
   Genes: HRM2_RS08975

36. ATP:sulfate adenylyltransferase, EC 2.7.7.4
   ATP + Sulfate ⇌ PPi + APS  (cytosol)
   Genes: HRM2_RS25420

37. ATP:adenylylsulfate 3'-phosphotransferase, EC 2.7.1.25
   ATP + APS ⇌ ADP + 3-phosphoadenylylsulfate + H+  (cytosol)
   Genes: HRM2_RS25420 and HRM2_RS12510 and HRM2_RS12530

38. ATP:GTP 3'-diphosphotransferase, EC 2.7.6.5
   ATP + GTP ⇌ AMP + 2 H+ + Guanosine 5'-triphosphate,3'-diphosphate  (cytosol)
   Genes: HRM2_RS06100 or HRM2_RS12165

39. ATP diphosphate-lyase (cyclizing; 3',5'-cyclic-AMP-forming), EC 4.6.1.1
   ATP → PPi + H+ + cAMP  (cytosol)
   Genes: (HRM2_RS11615 and HRM2_RS05895) or (HRM2_RS11615 and HRM2_RS05895)

40. ATP:dAMP phosphotransferase, EC 2.7.4.11, 2.7.4.3
   ATP + H+ + dAMP ⇌ ADP + dADP  (cytosol)
   Genes: HRM2_RS08480

41. ATP:dADP phosphotransferase, EC 2.7.4.6
   ATP + dADP ⇌ ADP + dATP  (cytosol)
   Genes: HRM2_RS08975

42. 2'-Deoxyadenosine 5'-monophosphate phosphohydrolase, EC 3.1.3.5
   H2O + dAMP → Phosphate + Deoxyadenosine  (cytosol)
   Genes: HRM2_RS04750

43. Guanine aminohydrolase, EC 3.5.4.3
   H2O + H+ + Guanine → NH3 + XAN  (cytosol)
   Genes: HRM2_RS14070

44. 2'-Deoxyadenosine 5'-triphosphate:oxydized-thioredoxin 2'-oxidoreductase, EC 1.17.4.2
   ATP + trdrd → H2O + dATP + trdox  (cytosol)
   Genes: HRM2_RS02395

Genes: HRM2_RS15885, HRM2_RS13415, HRM2_RS18755, HRM2_RS19130, HRM2_RS03435, HRM2_RS18745, HRM2_RS18750, HRM2_RS25420, HRM2_RS12510, HRM2_RS12530, HRM2_RS06100, HRM2_RS08480, HRM2_RS12240, HRM2_RS04750, HRM2_RS09405, HRM2_RS17075, HRM2_RS02395, HRM2_RS02575, HRM2_RS19150, HRM2_RS23615, HRM2_RS08975, HRM2_RS08685, HRM2_RS11925, HRM2_RS02250, HRM2_RS09200, HRM2_RS12820, HRM2_RS01245, HRM2_RS16320, HRM2_RS16315, HRM2_RS04565, HRM2_RS12165, HRM2_RS11615, HRM2_RS05895, HRM2_RS06745, HRM2_RS12330, HRM2_RS14250, HRM2_RS08545, HRM2_RS08550, HRM2_RS14070, HRM2_RS06125